Generated from BioCyc Pathway/Genome Database (SystemsBioinformatics/pub-data): L-leucine degradation IV (Stickland reaction)
Organism: Pseudomonas putida KT2440
4 reactions and 1 gene.

1. RXN-16245, EC 1.1.1.345
   4-methyl-2-oxopentanoate + NADH + H+ → (R)-2-hydroxy-4-methylpentanoate + NAD+  (CCO-CYTOSOL)
   Note: BIOCYC: RXN-16245

2. RXN-16246, EC 2.8.3.24
   isocaproyl-CoA + (R)-2-hydroxy-4-methylpentanoate → isocaproate + (R)-2-hydroxy-4-methylpentanoyl-CoA  (CCO-CYTOSOL)
   Note: BIOCYC: RXN-16246

3. RXN-16247, EC 4.2.1.157
   (R)-2-hydroxy-4-methylpentanoyl-CoA → 4-methylpent-2-enoyl-CoA + H2O  (CCO-CYTOSOL)
   Note: BIOCYC: RXN-16247

4. RXN-17524, EC 1.3.1.44
   4-methylpent-2-enoyl-CoA + NADH + H+ → isocaproyl-CoA + NAD+  (CCO-CYTOSOL)
   Genes: PP_4635
   Note: BIOCYC: RXN-17524